One subsystem of AGORA2 Salmonella enterica subsp enterica serovar Agona str 20 H 06, a genome-scale metabolic model of Salmonella enterica subsp enterica serovar Agona str 20 H 06, version 2.01: 20 reactions and 29 genes.

reaction | equation | compartment | EC | gene rule | PMID
N-Acetylneuraminate lyase | N-acetylneuraminate => N-acetyl-D-mannosamine + Pyruvate | cytosol | 4.1.3.3 | (WP_001029668.1 or SA20_RS15135) or (WP_001029668.1 or SA20_RS15135) | -
N-Acetyl-D-Mannosamine Kinase | N-acetyl-D-mannosamine + ATP => N-acetyl-D-mannosamine 6-phosphate(2-) + ADP + H+ | cytosol | 2.7.1.60 | SA20_RS15150 or WP_000208983.1 | -
N-acetylmannosamine 6-phosphate epimerase | N-acetyl-D-mannosamine 6-phosphate(2-) <=> N-acetyl-D-glucosamine 6-phosphate(2-) | cytosol | 5.1.3.9 | SA20_RS15145 or WP_000054439.1 | -
Phosphoacetylglucosamine Mutase | N-acetyl-D-glucosamine 6-phosphate(2-) <=> N-Acetyl-D-glucosamine 1-phosphate | cytosol | 5.4.2.3 | WP_000816454.1 or SA20_RS27505 | -
UDP-N-Acetylglucosamine Diphosphorylase | N-Acetyl-D-glucosamine 1-phosphate + H+ + UTP => Diphosphate + UDP-N-acetyl-alpha-D-glucosamine(2-) | cytosol | 2.7.7.23 | 1265614.3.4113_5_4.peg | -
UDP-N-acetylglucosamine 2-epimerase | UDP-N-acetyl-alpha-D-glucosamine(2-) <=> UDP-N-acetyl-D-mannosamine | cytosol | 5.1.3.14 | SA20_RS25435 | -
UDP-N-acetyl-D-mannosamine oxidoreductase | H2O + 2 NAD+ + UDP-N-acetyl-D-mannosamine => 3 H+ + 2 NADH + UDP-N-acetyl-D-mannosaminouronate | cytosol | 1.1.1.336 | SA20_RS25430 or WP_000011233.1 | -
UDP-N-acetyl-D-glucosamine 2-epimerase (Hydrolysis) | H2O + UDP-N-acetyl-alpha-D-glucosamine(2-) <=> N-acetyl-D-mannosamine + H+ + UDP | cytosol | 3.2.1.183, 5.1.3.14, 5.1.3.7 | SA20_RS25435 | -
N-Acetyl-D-mannosamine 6-phosphate hydrolase | N-acetyl-D-mannosamine + phosphate <=> N-acetyl-D-mannosamine 6-phosphate(2-) + H2O | cytosol | - | WP_000830109.1 | -
UDP-N-Acetylglucosamine 4-Epimerase | UDP-N-acetyl-alpha-D-glucosamine(2-) <=> UDP-N-acetyl-D-galactosamine(2-) | cytosol | 5.1.3.7 | SA20_RS28245 or (WP_001265467.1 or SA20_RS28245 or SA20_RS22185) | -
UDP-N-acetylglucosamine acyltransferase | (R)-3-Hydroxytetradecanoyl-[acyl-carrier protein] + UDP-N-acetyl-alpha-D-glucosamine(2-) <=> acyl carrier protein + UDP-3-O-(3-hydroxytetradecanoyl)-N-acetylglucosamine | cytosol | 2.3.1.129 | SA20_RS28075 or WP_000565950.1 | -
UDP-N-acetylglucosamine 1-carboxyvinyltransferase (EC 2.5.1.7) | Phosphoenolpyruvate + UDP-N-acetyl-alpha-D-glucosamine(2-) <=> phosphate + UDP-N-acetyl-3-O-(1-carboxyvinyl)-D-glucosamine | cytosol | 2.5.1.7 | SA20_RS15295 or WP_000357288.1 | -
N-Acetylglucosamine-6-Phosphate Deacetylase | N-acetyl-D-glucosamine 6-phosphate(2-) + H2O => Acetate + D-Glucosamine 6-phosphate | cytosol | 3.5.1.25 | WP_000271186.1 or SA20_RS19400 | -
Glucosamine-6-Phosphate Deaminase | D-Glucosamine 6-phosphate + H2O => D-Fructose 6-phosphate + Ammonium | cytosol | 3.5.99.6 | SA20_RS19395 or WP_001237059.1 | -
Glutamine-Fructose-6-Phosphate Transaminase | D-Fructose 6-phosphate + L-glutamine => D-Glucosamine 6-phosphate + L-glutamate | cytosol | 2.6.1.16 | 1265614.3.4112.peg | -
Hexosaminidase | N,N-diacetylchitobiose + H2O <=> 2 N-acetyl-D-glucosamine | cytosol | 3.2.1.52 | WP_000529340.1 | -
N-Acetylglucosamine Kinase | N-acetyl-D-glucosamine + ATP => N-acetyl-D-glucosamine 6-phosphate(2-) + ADP + H+ | cytosol | 2.7.1.59 | - | -
CDPglucose 4,6-hydro-lyase | CDPglucose => CDP-4-dehydro-6-deoxy-D-glucose + H2O | cytosol | 4.2.1.45 | SA20_RS22195 or (WP_001115217.1 or SA20_RS26180) | -
UDPglucosamine 4-epimerase | UDP-glucosamine <=> UDP-galactosamine | cytosol | - | SA20_RS28245 or WP_001265467.1 or SA20_RS22185 | -
Hexokinase (D-Glucosamine:ATP) | ATP + D-Glucosamine => ADP + D-Glucosamine 6-phosphate + H+ | cytosol | 2.7.1.1, 2.7.1.8 | - | -

Subsystem: Aminosugar metabolism